Pathway: Metabolic pathways - Actinoallomurus sp. NBC_01490 (part 3 of 10)
KEGG pathway actq01100
Organism: Actinoallomurus sp. NBC_01490 (Prokaryotes > Bacteria > Actinomycetota > Actinoallomurus)
The steps and any description are KEGG's general ones. This genome's genes are matched to them by orthology.

Glycine cleavage system (module M00621, complete in this genome):
Step 4: From the substrate of step 2: Glycine + Tetrahydrofolate <=> Ammonia + 5,10-Methylenetetrahydrofolate. Glycine + Tetrahydrofolate + NAD+ <=> 5,10-Methylenetetrahydrofolate + Ammonia + CO2 + NADH + H+ (R01221, EC 1.4.1.27). Catalysed by glycine cleavage system P protein (glycine dehydrogenase): gcvP; dihydrolipoyl dehydrogenase: lpdA; glycine cleavage system T protein (aminomethyltransferase): gcvT; glycine cleavage system H protein: gcvH (OG417_10475).

Galactose degradation, Leloir pathway, galactose => alpha-D-glucose-1P (module M00632, complete in this genome):
Step 1: D-Galactose <=> alpha-D-Galactose (R10619, EC 5.1.3.3). Catalysed by aldose 1-epimerase: OG417_20140.
Step 2: alpha-D-Galactose <=> alpha-D-Galactose 1-phosphate. ATP + alpha-D-Galactose <=> ADP + alpha-D-Galactose 1-phosphate (R01092, EC 2.7.1.6). Catalysed by galactokinase: galK (OG417_06295).
Step 3: alpha-D-Galactose 1-phosphate + UDP-glucose <=> UDP-alpha-D-galactose + D-Glucose 1-phosphate. UDP-glucose + alpha-D-Galactose 1-phosphate <=> D-Glucose 1-phosphate + UDP-alpha-D-galactose (R00955, EC 2.7.7.12). Catalysed by UDPglucose--hexose-1-phosphate uridylyltransferase: galT (OG417_16690), galT (OG417_24705), galT (OG417_41670).
Step 4: UDP-alpha-D-galactose <=> UDP-glucose. UDP-glucose <=> UDP-alpha-D-galactose (R00291, EC 5.1.3.2). Catalysed by UDP-glucose 4-epimerase: OG417_01560, galE (OG417_06310), OG417_49665.

Leucine biosynthesis, 2-oxoisovalerate => 2-oxoisocaproate (module M00432, complete in this genome):
Step 1: 3-Methyl-2-oxobutanoic acid + Acetyl-CoA <=> alpha-Isopropylmalate. alpha-Isopropylmalate + CoA <=> Acetyl-CoA + 3-Methyl-2-oxobutanoic acid + H2O (R01213, EC 2.3.3.13). Catalysed by 2-isopropylmalate synthase: cimA (OG417_16340), leuA (OG417_18320).
Step 2: alpha-Isopropylmalate => (2R,3S)-3-Isopropylmalate. alpha-Isopropylmalate <=> 2-Isopropylmaleate + H2O (R03968, EC 4.2.1.33). Catalysed by 3-isopropylmalate/(R)-2-methylmalate dehydratase large subunit: leuC (OG417_16610), OG417_32840; 3-isopropylmalate/(R)-2-methylmalate dehydratase small subunit: leuD (OG417_16615), OG417_32845. Then: (2R,3S)-3-Isopropylmalate <=> 2-Isopropylmaleate + H2O (R04001, EC 4.2.1.33). Catalysed by 3-isopropylmalate/(R)-2-methylmalate dehydratase large subunit: leuC, OG417_32840; 3-isopropylmalate/(R)-2-methylmalate dehydratase small subunit: leuD, OG417_32845.
Step 3: (2R,3S)-3-Isopropylmalate <=> 4-Methyl-2-oxopentanoate. (2R,3S)-3-Isopropylmalate + NAD+ <=> (2S)-2-Isopropyl-3-oxosuccinate + NADH + H+ (R04426, EC 1.1.1.85). Catalysed by 3-isopropylmalate dehydrogenase: OG417_16330. Then: 4-Methyl-2-oxopentanoate + CO2 <=> (2S)-2-Isopropyl-3-oxosuccinate (R01652). Non-enzymatic.

Fatty acid biosynthesis, initiation (module M00082, complete in this genome):
Step 1: Acetyl-CoA <=> Malonyl-CoA. ATP + Acetyl-CoA + HCO3- <=> ADP + Orthophosphate + Malonyl-CoA (R00742, EC 6.4.1.2). Catalysed by acetyl-CoA carboxylase, biotin carboxylase subunit: OG417_14710; acetyl-CoA carboxylase biotin carboxyl carrier protein: OG417_14715; acetyl-CoA/propionyl-CoA/long-chain acyl-CoA carboxylase, biotin carboxylase, biotin carboxyl carrier protein: OG417_06490, OG417_13060; acetyl-CoA/propionyl-CoA carboxylase carboxyl transferase subunit: OG417_40740, OG417_42985.
Step 2: Malonyl-CoA <=> Malonyl-[acyl-carrier protein]. Malonyl-CoA + Acyl-carrier protein <=> CoA + Malonyl-[acyl-carrier protein] (R01626, EC 2.3.1.39). Catalysed by [acyl-carrier-protein] S-malonyltransferase: OG417_40720.
Step 3: From the substrate of step 1: Acetyl-CoA <=> Acetyl-[acyl-carrier protein]. Reaction R01624. No gene is listed for this step.
Step 4: Acetyl-[acyl-carrier protein] + Malonyl-[acyl-carrier protein] <=> Acetoacetyl-[acp]. Acetyl-[acyl-carrier protein] + Malonyl-[acyl-carrier protein] <=> Acetoacetyl-[acp] + CO2 + Acyl-carrier protein (R04355, EC 2.3.1.179). Catalysed by 3-oxoacyl-[acyl-carrier-protein] synthase II: fabF (OG417_08365), fabF (OG417_40735).
* Alternative to steps 3-4: Acetyl-CoA + Malonyl-[acyl-carrier protein] <=> Acetoacetyl-[acp]. Acetyl-CoA + Malonyl-[acyl-carrier protein] <=> Acetoacetyl-[acp] + CoA + CO2 (R10707, EC 2.3.1.180). Catalysed by 3-oxoacyl-[acyl-carrier-protein] synthase III: OG417_40725.

Lipoic acid biosynthesis, plants and bacteria, octanoyl-ACP => dihydrolipoyl-E2/H (module M00881, complete in this genome):
Step 1: Octanoyl-[acp] <=> [Lipoyl-carrier protein E2]-N6-octanoyl-L-lysine. Octanoyl-[acp] + Lipoyl-carrier protein E2 <=> [Lipoyl-carrier protein E2]-N6-octanoyl-L-lysine + Acyl-carrier protein (R12427, EC 2.3.1.181). Catalysed by lipoyl(octanoyl) transferase: lipB (OG417_10725), lipB (OG417_19340).
Step 2: [Lipoyl-carrier protein E2]-N6-octanoyl-L-lysine <=> Enzyme N6-(dihydrolipoyl)lysine. [Lipoyl-carrier protein E2]-N6-octanoyl-L-lysine + [Fe-S] cluster scaffold protein carrying a [4Fe-4S]2+ cluster + 2 S-Adenosyl-L-methionine + 2 Reduced [2Fe-2S] ferredoxin + 8 H+ <=> Enzyme N6-(dihydrolipoyl)lysine + [Fe-S] cluster scaffold protein + 2 Hydrogen sulfide + 4 Fe2+ + 2 L-Methionine + 2 5'-Deoxyadenosine + 2 Oxidized [2Fe-2S] ferredoxin (R12423, EC 2.8.1.8). Catalysed by lipoyl synthase: lipA (OG417_10465).
Step 3: From the substrate of step 1: Octanoyl-[acp] <=> [Glycine cleavage system H]-N6-octanoyl-L-lysine. Octanoyl-[acp] + Glycine cleavage system H <=> [Glycine cleavage system H]-N6-octanoyl-L-lysine + Acyl-carrier protein (R12428, EC 2.3.1.181). Catalysed by lipoyl(octanoyl) transferase: lipB.
Step 4: [Glycine cleavage system H]-N6-octanoyl-L-lysine <=> Dihydrolipoylprotein. [Glycine cleavage system H]-N6-octanoyl-L-lysine + [Fe-S] cluster scaffold protein carrying a [4Fe-4S]2+ cluster + 2 S-Adenosyl-L-methionine + 2 Reduced [2Fe-2S] ferredoxin + 8 H+ <=> Dihydrolipoylprotein + [Fe-S] cluster scaffold protein + 2 Hydrogen sulfide + 4 Fe2+ + 2 L-Methionine + 2 5'-Deoxyadenosine + 2 Oxidized [2Fe-2S] ferredoxin (R12424, EC 2.8.1.8). Catalysed by lipoyl synthase: lipA.

Proline metabolism (module M00972, complete in this genome):
Step 1: L-Ornithine <=> L-Glutamate 5-semialdehyde. L-Ornithine + 2-Oxoglutarate <=> L-Glutamate 5-semialdehyde + L-Glutamate (R00667, EC 2.6.1.13). Catalysed by ornithine--oxo-acid transaminase: rocD (OG417_43090).
Step 2: L-Glutamate 5-semialdehyde <=> (S)-1-Pyrroline-5-carboxylate. L-Glutamate 5-semialdehyde <=> (S)-1-Pyrroline-5-carboxylate + H2O (R03314). Non-enzymatic.
Step 3: (S)-1-Pyrroline-5-carboxylate <=> L-Proline. L-Proline + NAD+ <=> (S)-1-Pyrroline-5-carboxylate + NADH + H+ (R01248, EC 1.5.1.2). Catalysed by pyrroline-5-carboxylate reductase: proC (OG417_49735). Alternatively: L-Proline + NADP+ <=> (S)-1-Pyrroline-5-carboxylate + NADPH + H+ (R01251, EC 1.5.1.2). Catalysed by pyrroline-5-carboxylate reductase: proC.
Step 4: L-Proline <=> (S)-1-Pyrroline-5-carboxylate. L-Proline + Quinone <=> (S)-1-Pyrroline-5-carboxylate + Hydroquinone (R01253, EC 1.5.5.2). Catalysed by proline dehydrogenase: OG417_13170, OG417_49745.

Serine biosynthesis, glycerate-3P => serine (module M00020, complete in this genome):
Step 1: 3-Phospho-D-glycerate <=> 3-Phosphonooxypyruvate. 3-Phospho-D-glycerate + NAD+ <=> 3-Phosphonooxypyruvate + NADH + H+ (R01513, EC 1.1.1.95). Catalysed by D-3-phosphoglycerate dehydrogenase / 2-oxoglutarate reductase: serA (OG417_10610), serA (OG417_16275), OG417_33855, OG417_52835.
Step 2: 3-Phosphonooxypyruvate <=> O-Phospho-L-serine. O-Phospho-L-serine + 2-Oxoglutarate <=> 3-Phosphonooxypyruvate + L-Glutamate (R04173, EC 2.6.1.52). Catalysed by phosphoserine aminotransferase: serC (OG417_46110).
Step 3: O-Phospho-L-serine <=> L-Serine. O-Phospho-L-serine + H2O <=> L-Serine + Orthophosphate (R00582, EC 3.1.3.3). Catalysed by phosphoserine phosphatase: serB (OG417_00605), OG417_03420, OG417_41580.

C10-C20 isoprenoid biosynthesis, bacteria (module M00364, complete in this genome):
Step 1: Dimethylallyl diphosphate + Isopentenyl diphosphate <=> Geranyl diphosphate. Dimethylallyl diphosphate + Isopentenyl diphosphate <=> Diphosphate + Geranyl diphosphate (R01658, EC 2.5.1.1). Catalysed by geranylgeranyl diphosphate synthase, type I: OG417_13535, OG417_19750, OG417_26125.
Step 2: Geranyl diphosphate + Isopentenyl diphosphate <=> trans,trans-Farnesyl diphosphate. Geranyl diphosphate + Isopentenyl diphosphate <=> Diphosphate + trans,trans-Farnesyl diphosphate (R02003, EC 2.5.1.10). Catalysed by geranylgeranyl diphosphate synthase, type I: OG417_13535, OG417_19750, OG417_26125.
Step 3: trans,trans-Farnesyl diphosphate + Isopentenyl diphosphate <=> Geranylgeranyl diphosphate. trans,trans-Farnesyl diphosphate + Isopentenyl diphosphate <=> Diphosphate + Geranylgeranyl diphosphate (R02061, EC 2.5.1.29). Catalysed by geranylgeranyl diphosphate synthase, type I: OG417_13535, OG417_19750, OG417_26125.

Proline biosynthesis, glutamate => proline (module M00015, complete in this genome):
Step 1: L-Glutamate <=> L-Glutamyl 5-phosphate. ATP + L-Glutamate <=> ADP + L-Glutamyl 5-phosphate (R00239, EC 2.7.2.11). Catalysed by glutamate 5-kinase: proB (OG417_41835).
Step 2: L-Glutamyl 5-phosphate <=> L-Glutamate 5-semialdehyde. L-Glutamate 5-semialdehyde + Orthophosphate + NADP+ <=> L-Glutamyl 5-phosphate + NADPH + H+ (R03313, EC 1.2.1.41). Catalysed by glutamate-5-semialdehyde dehydrogenase: OG417_41830.
Step 3: L-Glutamate 5-semialdehyde <=> (S)-1-Pyrroline-5-carboxylate. L-Glutamate 5-semialdehyde <=> (S)-1-Pyrroline-5-carboxylate + H2O (R03314). Non-enzymatic.
Step 4: (S)-1-Pyrroline-5-carboxylate <=> L-Proline. Reaction R01251 (proC), as in step 3 of module M00972.

Betaine biosynthesis, choline => betaine (module M00555, complete in this genome):
Step 1: Choline <=> Betaine aldehyde. Choline + Acceptor <=> Betaine aldehyde + Reduced acceptor (R01025, EC 1.1.99.1). Catalysed by choline dehydrogenase: betA (OG417_11195).
Step 2: Betaine aldehyde <=> Betaine. Betaine aldehyde + NAD+ + H2O <=> Betaine + NADH + 2 H+ (R02565, EC 1.2.1.8). Catalysed by betaine-aldehyde dehydrogenase: OG417_11185, OG417_17085, OG417_36550. Alternatively: Betaine aldehyde + NADP+ + H2O <=> Betaine + NADPH + 2 H+ (R02566, EC 1.2.1.8). Catalysed by betaine-aldehyde dehydrogenase: OG417_11185, OG417_17085, OG417_36550.

Pyruvate oxidation, pyruvate => acetyl-CoA (module M00307, complete in this genome):
Step 1: Pyruvate + Thiamin diphosphate => 2-(alpha-Hydroxyethyl)thiamine diphosphate. Pyruvate + Thiamin diphosphate <=> 2-(alpha-Hydroxyethyl)thiamine diphosphate + CO2 (R00014, EC 1.2.4.1, 2.2.1.6). Catalysed by pyruvate dehydrogenase E1 component subunit alpha: pdhA (OG417_25370), pdhA (OG417_27470); pyruvate dehydrogenase E1 component subunit beta: OG417_25365, OG417_27465; pyruvate dehydrogenase E1 component: OG417_17305, aceE (OG417_39470); acetolactate synthase I/II/III large subunit: OG417_16240, OG417_25745, OG417_33565; acetolactate synthase I/III small subunit: ilvN.
Step 2: 2-(alpha-Hydroxyethyl)thiamine diphosphate + Enzyme N6-(lipoyl)lysine <=> [Dihydrolipoyllysine-residue acetyltransferase] S-acetyldihydrolipoyllysine + Thiamin diphosphate (R03270, EC 1.2.4.1). Catalysed by pyruvate dehydrogenase E1 component subunit alpha: pdhA; pyruvate dehydrogenase E1 component subunit beta: OG417_25365, OG417_27465; pyruvate dehydrogenase E1 component: OG417_17305, aceE.
Step 3: [Dihydrolipoyllysine-residue acetyltransferase] S-acetyldihydrolipoyllysine => Acetyl-CoA + Enzyme N6-(dihydrolipoyl)lysine. Acetyl-CoA + Enzyme N6-(dihydrolipoyl)lysine <=> CoA + [Dihydrolipoyllysine-residue acetyltransferase] S-acetyldihydrolipoyllysine (R02569, EC 2.3.1.12). Catalysed by pyruvate dehydrogenase E2 component (dihydrolipoyllysine-residue acetyltransferase): sucB (OG417_19355), OG417_27460.
* Alternative to steps 1-3: Pyruvate <=> Acetyl-CoA. Pyruvate + CoA + NAD+ <=> Acetyl-CoA + CO2 + NADH + H+ (R00209, EC 1.2.1.104). Catalysed by pyruvate dehydrogenase E1 component subunit alpha: pdhA; pyruvate dehydrogenase E1 component subunit beta: OG417_25365, OG417_27465; pyruvate dehydrogenase E1 component: OG417_17305, aceE; dihydrolipoyl dehydrogenase: lpdA; pyruvate dehydrogenase E2 component (dihydrolipoyllysine-residue acetyltransferase): sucB, OG417_27460. Alternatively: 2 Reduced ferredoxin + Acetyl-CoA + CO2 + 2 H+ <=> 2 Oxidized ferredoxin + Pyruvate + CoA (R01196, EC 1.2.7.11). Catalysed by 2-oxoglutarate/2-oxoacid ferredoxin oxidoreductase subunit alpha: OG417_04800; 2-oxoglutarate/2-oxoacid ferredoxin oxidoreductase subunit beta: OG417_04795.
Step 4: Enzyme N6-(dihydrolipoyl)lysine <=> Enzyme N6-(lipoyl)lysine. Reaction R07618 (lpdA), as in step 6 of module M00009.

GDP-Man biosynthesis, Fru-6P => GDP-Man (module M01000, complete in this genome):
Step 1: D-Fructose 6-phosphate <=> D-Mannose 6-phosphate. D-Mannose 6-phosphate <=> D-Fructose 6-phosphate (R00772, EC 5.3.1.8). Catalysed by mannose-6-phosphate isomerase: manA (OG417_14210), OG417_30340.
Step 2: D-Mannose 6-phosphate <=> D-Mannose 1-phosphate (R01818, EC 5.4.2.8). Catalysed by phosphomannomutase: OG417_06430, OG417_07170; mannose-1-phosphate guanylyltransferase / phosphomannomutase: OG417_30300.
Step 3: D-Mannose 1-phosphate <=> GDP-mannose. GTP + D-Mannose 1-phosphate <=> Diphosphate + GDP-mannose (R00885, EC 2.7.7.13). Catalysed by mannose-1-phosphate guanylyltransferase: OG417_07080; mannose-1-phosphate guanylyltransferase / phosphomannomutase: OG417_30300.

beta-Oxidation (module M00087, partly present):
Step 1: Palmitoyl-CoA <=> trans-Hexadec-2-enoyl-CoA. Palmitoyl-CoA + FAD <=> trans-Hexadec-2-enoyl-CoA + FADH2 (R01279, EC 1.3.8.7, 1.3.8.8). Catalysed by acyl-CoA dehydrogenase: OG417_21450, OG417_22160, OG417_25895, OG417_30835, OG417_34980, OG417_39315; long-chain-acyl-CoA dehydrogenase: OG417_39745, OG417_43015.
Step 2: trans-Hexadec-2-enoyl-CoA <=> (S)-3-Hydroxyhexadecanoyl-CoA. (S)-3-Hydroxyhexadecanoyl-CoA <=> trans-Hexadec-2-enoyl-CoA + H2O (R04738, EC 4.2.1.17). Catalysed by enoyl-CoA hydratase: OG417_16040, OG417_42120.
Step 3: (S)-3-Hydroxyhexadecanoyl-CoA <=> 3-Oxopalmitoyl-CoA. Reaction R04737. No gene is listed for this step.
Step 4: 3-Oxopalmitoyl-CoA <=> Tetradecanoyl-CoA + Acetyl-CoA. Tetradecanoyl-CoA + Acetyl-CoA <=> CoA + 3-Oxopalmitoyl-CoA (R03991, EC 2.3.1.16). Catalysed by acetyl-CoA acyltransferase: OG417_15065, OG417_40415, OG417_46040, OG417_38665.
Step 5: Tetradecanoyl-CoA <=> trans-Tetradec-2-enoyl-CoA. Tetradecanoyl-CoA + FAD <=> trans-Tetradec-2-enoyl-CoA + FADH2 (R03990, EC 1.3.8.7, 1.3.8.8). Catalysed by acyl-CoA dehydrogenase: OG417_21450, OG417_22160, OG417_25895, OG417_30835, OG417_34980, OG417_39315; long-chain-acyl-CoA dehydrogenase: OG417_39745, OG417_43015.
Step 6: trans-Tetradec-2-enoyl-CoA <=> (S)-3-Hydroxytetradecanoyl-CoA. (S)-3-Hydroxytetradecanoyl-CoA <=> trans-Tetradec-2-enoyl-CoA + H2O (R04740, EC 4.2.1.17). Catalysed by enoyl-CoA hydratase: OG417_16040, OG417_42120.
Step 7: (S)-3-Hydroxytetradecanoyl-CoA <=> 3-Oxotetradecanoyl-CoA. Reaction R04739. No gene is listed for this step.
Step 8: 3-Oxotetradecanoyl-CoA <=> Lauroyl-CoA + Acetyl-CoA. Lauroyl-CoA + Acetyl-CoA <=> CoA + 3-Oxotetradecanoyl-CoA (R03858, EC 2.3.1.16). Catalysed by acetyl-CoA acyltransferase: OG417_15065, OG417_40415, OG417_46040, OG417_38665.
Step 9: Lauroyl-CoA <=> 2-trans-Dodecenoyl-CoA. Lauroyl-CoA + FAD <=> 2-trans-Dodecenoyl-CoA + FADH2 (R03857, EC 1.3.8.7, 1.3.8.8). Catalysed by acyl-CoA dehydrogenase: OG417_21450, OG417_22160, OG417_25895, OG417_30835, OG417_34980, OG417_39315; long-chain-acyl-CoA dehydrogenase: OG417_39745, OG417_43015.
Step 10: 2-trans-Dodecenoyl-CoA <=> (S)-3-Hydroxydodecanoyl-CoA. (S)-3-Hydroxydodecanoyl-CoA <=> 2-trans-Dodecenoyl-CoA + H2O (R04170, EC 4.2.1.17). Catalysed by enoyl-CoA hydratase: OG417_16040, OG417_42120.
Step 11: (S)-3-Hydroxydodecanoyl-CoA <=> 3-Oxododecanoyl-CoA. Reaction R04741. No gene is listed for this step.
Step 12: 3-Oxododecanoyl-CoA <=> Decanoyl-CoA + Acetyl-CoA. Decanoyl-CoA + Acetyl-CoA <=> CoA + 3-Oxododecanoyl-CoA (R04742, EC 2.3.1.16). Catalysed by acetyl-CoA acyltransferase: OG417_15065, OG417_40415, OG417_46040, OG417_38665.
Step 13: Decanoyl-CoA <=> trans-Dec-2-enoyl-CoA. Decanoyl-CoA + FAD <=> trans-Dec-2-enoyl-CoA + FADH2 (R04754, EC 1.3.8.7, 1.3.8.8). Catalysed by acyl-CoA dehydrogenase: OG417_21450, OG417_22160, OG417_25895, OG417_30835, OG417_34980, OG417_39315; long-chain-acyl-CoA dehydrogenase: OG417_39745, OG417_43015.
Step 14: trans-Dec-2-enoyl-CoA <=> (S)-Hydroxydecanoyl-CoA. (S)-Hydroxydecanoyl-CoA <=> trans-Dec-2-enoyl-CoA + H2O (R04744, EC 4.2.1.17). Catalysed by enoyl-CoA hydratase: OG417_16040, OG417_42120.
Step 15: (S)-Hydroxydecanoyl-CoA <=> 3-Oxodecanoyl-CoA. Reaction R04743. No gene is listed for this step.
Step 16: 3-Oxodecanoyl-CoA <=> Octanoyl-CoA + Acetyl-CoA. Octanoyl-CoA + Acetyl-CoA <=> CoA + 3-Oxodecanoyl-CoA (R03778, EC 2.3.1.16). Catalysed by acetyl-CoA acyltransferase: OG417_15065, OG417_40415, OG417_46040, OG417_38665.
Step 17: Octanoyl-CoA <=> trans-Oct-2-enoyl-CoA. Octanoyl-CoA + FAD <=> trans-Oct-2-enoyl-CoA + FADH2 (R03777, EC 1.3.8.7, 1.3.8.8). Catalysed by acyl-CoA dehydrogenase: OG417_21450, OG417_22160, OG417_25895, OG417_30835, OG417_34980, OG417_39315; long-chain-acyl-CoA dehydrogenase: OG417_39745, OG417_43015.
Step 18: trans-Oct-2-enoyl-CoA <=> (S)-3-Hydroxyoctanoyl-CoA. (S)-3-Hydroxyoctanoyl-CoA <=> trans-Oct-2-enoyl-CoA + H2O (R04746, EC 4.2.1.17). Catalysed by enoyl-CoA hydratase: OG417_16040, OG417_42120.
Step 19: (S)-3-Hydroxyoctanoyl-CoA <=> 3-Oxooctanoyl-CoA. Reaction R04745. No gene is listed for this step.
Step 20: 3-Oxooctanoyl-CoA <=> Hexanoyl-CoA + Acetyl-CoA. Hexanoyl-CoA + Acetyl-CoA <=> CoA + 3-Oxooctanoyl-CoA (R04747, EC 2.3.1.16). Catalysed by acetyl-CoA acyltransferase: OG417_15065, OG417_40415, OG417_46040, OG417_38665.
Step 21: Hexanoyl-CoA <=> trans-Hex-2-enoyl-CoA. Hexanoyl-CoA + FAD <=> trans-Hex-2-enoyl-CoA + FADH2 (R04751, EC 1.3.8.7, 1.3.8.8). Catalysed by acyl-CoA dehydrogenase: OG417_21450, OG417_22160, OG417_25895, OG417_30835, OG417_34980, OG417_39315; long-chain-acyl-CoA dehydrogenase: OG417_39745, OG417_43015.
Step 22: trans-Hex-2-enoyl-CoA <=> (S)-Hydroxyhexanoyl-CoA. (S)-Hydroxyhexanoyl-CoA <=> trans-Hex-2-enoyl-CoA + H2O (R04749, EC 4.2.1.17). Catalysed by enoyl-CoA hydratase: OG417_16040, OG417_42120.
Step 23: (S)-Hydroxyhexanoyl-CoA <=> 3-Oxohexanoyl-CoA. Reaction R04748. No gene is listed for this step.
Step 24: 3-Oxohexanoyl-CoA <=> Butanoyl-CoA + Acetyl-CoA. Acetyl-CoA + Butanoyl-CoA <=> CoA + 3-Oxohexanoyl-CoA (R01177, EC 2.3.1.16, 2.3.1.9). Catalysed by acetyl-CoA C-acetyltransferase: OG417_08600, OG417_09915, OG417_10535, OG417_15065, OG417_40415, OG417_43765, OG417_46040, OG417_47405; acetyl-CoA acyltransferase: OG417_15065, OG417_40415, OG417_46040, OG417_38665.
Step 25: Butanoyl-CoA <=> Crotonoyl-CoA. Butanoyl-CoA + FAD <=> FADH2 + Crotonoyl-CoA (R01175, EC 1.3.8.7). Catalysed by acyl-CoA dehydrogenase: OG417_21450, OG417_22160, OG417_25895, OG417_30835, OG417_34980, OG417_39315.
Step 26: Crotonoyl-CoA <=> (S)-3-Hydroxybutanoyl-CoA. (S)-3-Hydroxybutanoyl-CoA <=> Crotonoyl-CoA + H2O (R03026, EC 4.2.1.150, 4.2.1.17). Catalysed by enoyl-CoA hydratase: OG417_16040, OG417_42120; short-chain-enoyl-CoA hydratase: OG417_12725, OG417_17270.
Step 27: (S)-3-Hydroxybutanoyl-CoA <=> Acetoacetyl-CoA. Reaction R01975. No gene is listed for this step.
Step 28: Acetoacetyl-CoA <=> Acetyl-CoA. 2 Acetyl-CoA <=> CoA + Acetoacetyl-CoA (R00238, EC 2.3.1.16, 2.3.1.9). Catalysed by acetyl-CoA C-acetyltransferase: OG417_08600, OG417_09915, OG417_10535, OG417_15065, OG417_40415, OG417_43765, OG417_46040, OG417_47405; acetyl-CoA acyltransferase: OG417_15065, OG417_40415, OG417_46040, OG417_38665.

Reductive citrate cycle (Arnon-Buchanan cycle) (module M00173, partly present):
Step 1: Acetyl-CoA <=> Pyruvate. Reaction R01196 (OG417_04800, OG417_04795), as in the alternative to steps 1-3 of module M00307.
Step 2: Pyruvate <=> Phosphoenolpyruvate. ATP + Pyruvate + H2O <=> AMP + Phosphoenolpyruvate + Orthophosphate (R00199, EC 2.7.9.2). Catalysed by pyruvate, water dikinase: ppsA (OG417_25440). Alternatively: ATP + Pyruvate + Orthophosphate <=> AMP + Phosphoenolpyruvate + Diphosphate (R00206, EC 2.7.9.1). Catalysed by pyruvate, orthophosphate dikinase: ppdK (OG417_18615).
Step 3: Phosphoenolpyruvate <=> Oxaloacetate. Orthophosphate + Oxaloacetate <=> H2O + Phosphoenolpyruvate + CO2 (R00345, EC 4.1.1.31). Catalysed by phosphoenolpyruvate carboxylase: OG417_06620.
* Alternative to steps 2-3: Pyruvate <=> Oxaloacetate. ATP + Pyruvate + HCO3- <=> ADP + Orthophosphate + Oxaloacetate (R00344, EC 6.4.1.1). Catalysed by pyruvate carboxylase: OG417_31480.
Step 4: Oxaloacetate <=> (S)-Malate. Reaction R00342 (OG417_06275), as in step 10 of module M00009.
Step 5: (S)-Malate <=> Fumarate. Reaction R01082 (OG417_43445, OG417_43460), as in step 9 of module M00009.
Step 6: Fumarate <=> Succinate. Reaction R02164 (OG417_30950, OG417_43195, OG417_43220, OG417_30955, OG417_43190, OG417_43225, sdhC, OG417_43200), as in step 8 of module M00009.
Step 7: Succinate <=> Succinyl-CoA. Reaction R00405 (sucD, sucC), as in step 7 of module M00009.
Step 8: Succinyl-CoA <=> 2-Oxoglutarate. Reaction R01197 (OG417_04800, OG417_04795), as in the alternative to steps 4-5 of module M00009.
Step 9: 2-Oxoglutarate <=> Isocitrate. Reaction R00267 (OG417_06255), as in step 3 of module M00009.
Step 10: Isocitrate <=> cis-Aconitate. Reaction R01900 (OG417_38720), as in step 2 of module M00009.
Step 11: cis-Aconitate <=> Citrate. Reaction R01325 (OG417_38720), as in step 2 of module M00009.
Step 12: Citrate <=> (3S)-Citryl-CoA. Reaction R01322. No gene is listed for this step.
Step 13: (3S)-Citryl-CoA <=> Oxaloacetate + Acetyl-CoA. Reaction R00354. No gene is listed for this step.

Cobalamin biosynthesis, anaerobic, uroporphyrinogen III => sirohydrochlorin => cobyrinate a,c-diamide (module M00924, partly present):
Step 1: Uroporphyrinogen III <=> Precorrin 2. Reaction R03194 (cobA, OG417_49575), as in step 6 of module M00846.
Step 2: Precorrin 2 <=> Sirohydrochlorin. Reaction R03947 (cobA), as in step 7 of module M00846.
Step 3: Sirohydrochlorin <=> Cobalt-sirohydrochlorin. Sirohydrochlorin + Cobalt ion <=> Cobalt-sirohydrochlorin + 2 H+ (R05807, EC 4.99.1.3). Catalysed by sirohydrochlorin cobaltochelatase: OG417_14300.
Step 4: Cobalt-sirohydrochlorin <=> Cobalt-factor III. Cobalt-sirohydrochlorin + S-Adenosyl-L-methionine <=> Cobalt-factor III + S-Adenosyl-L-homocysteine (R05808, EC 2.1.1.151). Catalysed by precorrin-2/cobalt-factor-2 C20-methyltransferase: cobI (OG417_14270).
Step 5: Cobalt-factor III <=> Cobalt-precorrin 4. S-Adenosyl-L-methionine + Cobalt-factor III + Reduced acceptor <=> S-Adenosyl-L-homocysteine + Cobalt-precorrin 4 + Acceptor (R11580, EC 2.1.1.272). Catalysed by cobalt-precorrin 5A hydrolase / cobalt-factor III methyltransferase / precorrin-3B C17-methyltransferase: cobJ (OG417_14290).
Step 6: Cobalt-precorrin 4 <=> Cobalt-precorrin 5A. Cobalt-precorrin 4 + S-Adenosyl-L-methionine <=> Cobalt-precorrin 5A + S-Adenosyl-L-homocysteine (R05810, EC 2.1.1.271). Catalysed by precorrin-4/cobalt-precorrin-4 C11-methyltransferase: cobM (OG417_14275).
Step 7: Cobalt-precorrin 5A <=> Cobalt-precorrin 5B. Cobalt-precorrin 5A + H2O <=> Cobalt-precorrin 5B + Acetaldehyde (R07772, EC 3.7.1.12). Catalysed by cobalt-precorrin 5A hydrolase / cobalt-factor III methyltransferase / precorrin-3B C17-methyltransferase: cobJ.
Step 8: Cobalt-precorrin 5B <=> Cobalt-precorrin 6. Cobalt-precorrin 5B + S-Adenosyl-L-methionine <=> Cobalt-precorrin 6 + S-Adenosyl-L-homocysteine (R07773, EC 2.1.1.195). Catalysed by cobalt-precorrin-5B (C1)-methyltransferase: OG417_14280.
Step 9: Cobalt-precorrin 6 <=> Cobalt-dihydro-precorrin 6. Cobalt-precorrin 6 + NADH + H+ <=> Cobalt-dihydro-precorrin 6 + NAD+ (R05812, EC 1.3.1.106). Catalysed by precorrin-6A/cobalt-precorrin-6A reductase: OG417_52005.
Step 10: Cobalt-dihydro-precorrin 6 <=> Cobalt-precorrin 7. Cobalt-dihydro-precorrin 6 + S-Adenosyl-L-methionine <=> Cobalt-precorrin 7 + S-Adenosyl-L-homocysteine + CO2 (R07774, EC 2.1.1.196). Catalysed by precorrin-6B C5,15-methyltransferase / cobalt-precorrin-6B C5,C15-methyltransferase: cbiE (OG417_14285).
Step 11: Cobalt-precorrin 7 <=> Cobalt-precorrin 8. Cobalt-precorrin 7 + S-Adenosyl-L-methionine <=> Cobalt-precorrin 8 + S-Adenosyl-L-homocysteine (R07775, EC 2.1.1.289). Catalysed by precorrin-6B C5,15-methyltransferase / cobalt-precorrin-6B C5,C15-methyltransferase: cbiE.
Step 12: Cobalt-precorrin 8 <=> Cobyrinate (R05814, EC 5.4.99.60). Catalysed by precorrin-8X/cobalt-precorrin-8 methylmutase: OG417_14295.
Step 13: Cobyrinate <=> Cob(II)yrinate a,c diamide. Cobyrinate + 2 L-Glutamine + 2 ATP + 2 H2O <=> Cob(II)yrinate a,c diamide + 2 L-Glutamate + 2 ADP + 2 Orthophosphate (R05815, EC 6.3.5.11). Catalysed by cobyrinic acid a,c-diamide synthase: OG417_14250.

Cobalamin biosynthesis, aerobic, uroporphyrinogen III => precorrin 2 => cobyrinate a,c-diamide (module M00925, partly present):
Step 1: Uroporphyrinogen III <=> Precorrin 2. Reaction R03194 (cobA, OG417_49575), as in step 6 of module M00846.
Step 2: Precorrin 2 <=> Precorrin 3A. S-Adenosyl-L-methionine + Precorrin 2 <=> S-Adenosyl-L-homocysteine + Precorrin 3A + H+ (R03948, EC 2.1.1.130). Catalysed by precorrin-2/cobalt-factor-2 C20-methyltransferase: cobI.
Step 3: Precorrin 3A <=> Precorrin 3B. Reaction R05217. No gene is listed for this step.
Step 4: Precorrin 3B <=> Precorrin 4. S-Adenosyl-L-methionine + Precorrin 3B <=> S-Adenosyl-L-homocysteine + Precorrin 4 (R05180, EC 2.1.1.131). Catalysed by cobalt-precorrin 5A hydrolase / cobalt-factor III methyltransferase / precorrin-3B C17-methyltransferase: cobJ.
Step 5: Precorrin 4 <=> Precorrin 5. S-Adenosyl-L-methionine + Precorrin 4 <=> S-Adenosyl-L-homocysteine + Precorrin 5 (R05181, EC 2.1.1.133). Catalysed by precorrin-4/cobalt-precorrin-4 C11-methyltransferase: cobM.
Step 6: Precorrin 5 <=> Precorrin 6X. Precorrin 6X + Acetate + S-Adenosyl-L-homocysteine <=> Precorrin 5 + S-Adenosyl-L-methionine + H2O (R05219, EC 2.1.1.152). Catalysed by precorrin-6A synthase: cobF (OG417_52000).
Step 7: Precorrin 6X <=> Precorrin 6Y. Precorrin 6Y + NADP+ <=> Precorrin 6X + NADPH + H+ (R05150, EC 1.3.1.54). Catalysed by precorrin-6A/cobalt-precorrin-6A reductase: OG417_52005.
Step 8: Precorrin 6Y <=> Precorrin 8X. 2 S-Adenosyl-L-methionine + Precorrin 6Y <=> 2 S-Adenosyl-L-homocysteine + Precorrin 8X + CO2 (R05149, EC 2.1.1.132). Catalysed by precorrin-6B C5,15-methyltransferase / cobalt-precorrin-6B C5,C15-methyltransferase: cbiE.
Step 9: Precorrin 8X <=> Hydrogenobyrinate (R05177, EC 5.4.99.61). Catalysed by precorrin-8X/cobalt-precorrin-8 methylmutase: OG417_14295.
Step 10: Hydrogenobyrinate <=> Hydrogenobyrinate a,c diamide. Hydrogenobyrinate + 2 L-Glutamine + 2 ATP + 2 H2O <=> Hydrogenobyrinate a,c diamide + 2 Orthophosphate + 2 L-Glutamate + 2 ADP (R05224, EC 6.3.5.9). Catalysed by cobyrinic acid a,c-diamide synthase: OG417_14250.
Step 11: Hydrogenobyrinate a,c diamide <=> Cob(II)yrinate a,c diamide. Hydrogenobyrinate a,c diamide + Cobalt ion + ATP + H2O <=> Cob(II)yrinate a,c diamide + Orthophosphate + ADP + H+ (R05227, EC 6.6.1.2). Catalysed by cobaltochelatase CobN: cobN (OG417_14070).

Histidine biosynthesis, PRPP => histidine (module M00026, partly present):
Step 1: 5-Phospho-alpha-D-ribose 1-diphosphate <=> 1-(5-Phospho-D-ribosyl)-ATP. 1-(5-Phospho-D-ribosyl)-ATP + Diphosphate <=> ATP + 5-Phospho-alpha-D-ribose 1-diphosphate (R01071, EC 2.4.2.17). Catalysed by ATP phosphoribosyltransferase: hisG (OG417_19965).
Step 2: 1-(5-Phospho-D-ribosyl)-ATP <=> Phosphoribosyl-AMP. Reaction R04035. No gene is listed for this step.
Step 3: Phosphoribosyl-AMP <=> 5-(5-Phospho-D-ribosylaminoformimino)-1-(5-phosphoribosyl)-imidazole-4-carboxamide. Phosphoribosyl-AMP + H2O <=> 5-(5-Phospho-D-ribosylaminoformimino)-1-(5-phosphoribosyl)-imidazole-4-carboxamide (R04037, EC 3.5.4.19). Catalysed by phosphoribosyl-AMP cyclohydrolase: hisI (OG417_20830), OG417_45405.
Step 4: 5-(5-Phospho-D-ribosylaminoformimino)-1-(5-phosphoribosyl)-imidazole-4-carboxamide <=> N-(5'-Phospho-D-1'-ribulosylformimino)-5-amino-1-(5''-phospho-D-ribosyl)-4-imidazolecarboxamide (R04640, EC 5.3.1.16). Catalysed by phosphoribosyl isomerase A: priA.
Step 5: N-(5'-Phospho-D-1'-ribulosylformimino)-5-amino-1-(5''-phospho-D-ribosyl)-4-imidazolecarboxamide <=> D-erythro-1-(Imidazol-4-yl)glycerol 3-phosphate. N-(5'-Phospho-D-1'-ribulosylformimino)-5-amino-1-(5''-phospho-D-ribosyl)-4-imidazolecarboxamide + L-Glutamine <=> D-erythro-1-(Imidazol-4-yl)glycerol 3-phosphate + 1-(5'-Phosphoribosyl)-5-amino-4-imidazolecarboxamide + L-Glutamate (R04558, EC 4.3.2.10). Catalysed by imidazole glycerol-phosphate synthase subunit HisF: hisF (OG417_20735); imidazole glycerol-phosphate synthase subunit HisH: hisH (OG417_20720).
Step 6: D-erythro-1-(Imidazol-4-yl)glycerol 3-phosphate <=> 3-(Imidazol-4-yl)-2-oxopropyl phosphate. D-erythro-1-(Imidazol-4-yl)glycerol 3-phosphate <=> 3-(Imidazol-4-yl)-2-oxopropyl phosphate + H2O (R03457, EC 4.2.1.19). Catalysed by imidazoleglycerol-phosphate dehydratase: hisB (OG417_20715).
Step 7: 3-(Imidazol-4-yl)-2-oxopropyl phosphate <=> L-Histidinol phosphate. L-Histidinol phosphate + 2-Oxoglutarate <=> 3-(Imidazol-4-yl)-2-oxopropyl phosphate + L-Glutamate (R03243, EC 2.6.1.9). Catalysed by histidinol-phosphate aminotransferase: hisC (OG417_03630), cobC (OG417_14305), OG417_20710.
Step 8: L-Histidinol phosphate <=> L-Histidinol. L-Histidinol phosphate + H2O <=> L-Histidinol + Orthophosphate (R03013, EC 3.1.3.15). Catalysed by histidinol-phosphatase: hisN (OG417_14655).
Step 9: L-Histidinol <=> L-Histidinal. L-Histidinol + NAD+ <=> L-Histidinal + NADH + H+ (R03012, EC 1.1.1.23). Catalysed by histidinol dehydrogenase: hisD (OG417_20705).
Step 10: L-Histidinal <=> L-Histidine. L-Histidinal + H2O + NAD+ <=> L-Histidine + NADH + H+ (R01163, EC 1.1.1.23). Catalysed by histidinol dehydrogenase: hisD.

Heme biosynthesis, plants and bacteria, glutamate => heme (module M00121, partly present):
Step 1: L-Glutamate <=> L-Glutamyl-tRNA(Glu). tRNA(Glu) + L-Glutamate + ATP <=> L-Glutamyl-tRNA(Glu) + Diphosphate + AMP (R05578, EC 6.1.1.17). Catalysed by glutamyl-tRNA synthetase: gltX (OG417_16365).
